Path2Models BMID000000141728: Phenylalanine metabolism
Organism: Methanosphaerula palustris (strain ATCC BAA-1556 / DSM 19958 / E1-9c)
9 reactions and 16 genes.
The model assigns no subsystems; reactions are grouped by the KEGG pathway of their KEGG reaction, so a group may be only a fragment of its pathway. Arrows are two-way because the pipeline did not curate directions.

1. Phenylacetate:CoA ligase, EC 6.2.1.-, 6.2.1.30
   diphosphate(3-) + AMP + phenylacetyl-CoA(4-) <-> CoA + ATP + phenylacetate  (intracellular)
   Genes: MPAL_RS09600 or MPAL_RS10610 or MPAL_RS10615 or MetaCyc_GI2F_2178_MONOMER or MetaCyc_GI2F_2179_MONOMER
   KEGG R02539

2. L-Phenylalanine:2-oxoglutarate aminotransferase, EC 2.6.1.1, 2.6.1.24, 2.6.1.42, 2.6.1.5, 2.6.1.57, 2.6.1.58, 2.6.1.60, 2.6.1.7, 2.6.1.9
   2-oxoglutarate + L-phenylalanine <-> keto-phenylpyruvate + L-glutamate  (intracellular)
   Genes: MPAL_RS00345 or MPAL_RS02140 or MPAL_RS12035 or MetaCyc_GI2F_430_MONOMER
   KEGG R00694

3. L-phenylalanine:NAD+ oxidoreductase (deaminating), EC 1.4.1.20, 1.4.1.9
   H2O + NAD(+) + L-phenylalanine <-> H(+) + NADH(2-) + NH4(+) + keto-phenylpyruvate  (intracellular)
   Genes: MPAL_RS00345 or MPAL_RS02140 or MPAL_RS12035
   KEGG R00688

4. Phenylethylalcohol:NAD+ oxidoreductase, EC 1.1.1.1, 1.1.1.90
   H(+) + NADH(2-) + phenylacetaldehyde <-> 2-phenylethanol + NAD(+)  (intracellular)
   Genes: MetaCyc_GI2F_1438_MONOMER or MetaCyc_GI2F_1454_MONOMER or MetaCyc_GI2F_2840_MONOMER
   KEGG R02611

5. acetaldehyde:NAD+ oxidoreductase (CoA-acetylating), EC 1.2.1.10
   H(+) + NADH(2-) + acetyl-CoA(4-) <-> CoA + acetaldehyde + NAD(+)  (intracellular)
   Genes: MetaCyc_GI2F_578_MONOMER
   KEGG R00228

6. L-Phenylalanine:oxygen oxidoreductase (deaminating), EC 1.4.3.2
   H2O + dioxygen + L-phenylalanine <-> NH4(+) + keto-phenylpyruvate + hydrogen peroxide  (intracellular)
   Genes: MPAL_RS00345 or MPAL_RS02140 or MPAL_RS12035
   KEGG R00689

7. L-phenylalanine:pyruvate aminotransferase, EC 2.6.1.58
   pyruvate + L-phenylalanine <-> keto-phenylpyruvate + L-alanine zwitterion  (intracellular)
   Genes: MPAL_RS00345 or MPAL_RS02140 or MPAL_RS12035
   KEGG R00692

8. N-Benzoylglycine amidohydrolase, EC 3.5.1.32
   benzoate + glycine <-> N-benzoylglycine + H2O  (intracellular)
   Genes: MPAL_RS13635 or MetaCyc_GI2F_2798_MONOMER
   KEGG R01424

9. L-Phenylalanine:oxygen 2-oxidoreductase (decarboxylating), EC 1.11.1.21, 1.11.1.7
   dioxygen + L-phenylalanine <-> CO(2) + 2-phenylacetamide  (intracellular)
   Genes: katG
   KEGG R00698

Genes: MPAL_RS09600, MPAL_RS10610, MPAL_RS10615, MetaCyc_GI2F_2178_MONOMER, MetaCyc_GI2F_2179_MONOMER, MPAL_RS00345, MPAL_RS02140, MPAL_RS12035, MetaCyc_GI2F_430_MONOMER, MPAL_RS13635, MetaCyc_GI2F_2798_MONOMER, katG, MetaCyc_GI2F_1438_MONOMER, MetaCyc_GI2F_1454_MONOMER, MetaCyc_GI2F_2840_MONOMER, MetaCyc_GI2F_578_MONOMER